Pentose and glucuronate interconversions - Bacillus mycoides KBAB4
KEGG pathway bwe00040
Organism: Bacillus mycoides KBAB4 (Prokaryotes > Bacteria > Bacilli > Bacillus)
Projected from a reference pathway through KEGG orthologs, so not all of it need apply to this organism.
Class: Metabolism > Carbohydrate metabolism

## Reactions
* UDP-glucose <=> UDP-glucuronate. UDP-glucose + H2O + 2 NAD+ <=> UDP-glucuronate + 2 NADH + 2 H+ (R00286, EC 1.1.1.22). Catalysed by UDPglucose 6-dehydrogenase: BcerKBAB4_4994, BcerKBAB4_5066, BcerKBAB4_5424.
* D-Glucose 1-phosphate => UDP-glucose. UTP + D-Glucose 1-phosphate <=> Diphosphate + UDP-glucose (R00289, EC 2.7.7.9). Catalysed by UTP--glucose-1-phosphate uridylyltransferase: BcerKBAB4_4740, BcerKBAB4_5071, BcerKBAB4_5423.
* D-Ribulose 5-phosphate <=> D-Xylulose 5-phosphate (R01529, EC 5.1.3.1). Catalysed by ribulose-phosphate 3-epimerase: BcerKBAB4_3683.
* D-Ribulose 1-phosphate <=> Glycerone phosphate + Glycolaldehyde (R12696, EC 4.1.2.17). Catalysed by L-fuculose-phosphate aldolase: BcerKBAB4_0328.
